One subsystem of Model Exported from COBRA Toolbox (emilpaulitz/PCM), a genome-scale metabolic model of Arabidopsis thaliana: 4 reactions and 10 genes.

- alpha-D-Glucose 6-phosphate ⇌ D-Fructose 6-phosphate in the chloroplast. alpha-D-Glucose 6-phosphate ketol-isomerase (EC 5.3.1.9), encoded by PGI1.
- beta-D-glucose 6-phosphate ⇌ Glucose 1-phosphate in the chloroplast. Phosphoglucomutase (EC 5.4.2.2), encoded by PGM3 or PGM2 or PGM.
- 2 H+, proton + Glucose 1-phosphate ⇌ D-Glucose 6-phosphate in the chloroplast. alpha-D-glucose 1,6-phosphomutase (EC 5.4.2.2), encoded by PGM.
- Adenosine 5-triphosphate + H+, proton + Glucose 1-phosphate → Diphosphate, Pyrophosphate + ADP-Glucose in the chloroplast. G1P adenylyltransferase (EC 2.7.7.27), encoded by (APS2 and APL2) or (APS2 and APL4) or (APS2 and APL3) or (APS2 and APL1) or (APL2 and ADG1) or (APL4 and ADG1) or (APL3 and ADG1) or (APL1 and ADG1).

Subsystem: MetaCyc:starch biosynthesis